Path2Models BMID000000140923: Streptomycin biosynthesis
Organism: Mycobacterium tuberculosis (strain ATCC 25177 / H37Ra)
8 reactions and 17 genes.
The model assigns no subsystems; reactions are grouped by the KEGG pathway of their KEGG reaction, so a group may be only a fragment of its pathway. Arrows are two-way because the pipeline did not curate directions.

reaction | equation | compartment | EC | gene rule | PMID
ATP:D-glucose 6-phosphotransferase | H(+) + beta-D-glucose 6-phosphate(2-) + ADP <-> ATP + D-glucopyranose | intracellular | 2.7.1.1, 2.7.1.2 | MRA_0661 | -
1D-myo-inositol-3-phosphate lyase (isomerizing) | beta-D-glucose 6-phosphate(2-) <-> 1D-myo-inositol 3-phosphate(2-) | intracellular | 5.5.1.4 | MRA_0049 | -
1D-myo-Inositol 3-phosphate phosphohydrolase | H2O + 1D-myo-inositol 3-phosphate(2-) <-> myo-inositol + phosphate | intracellular | 3.1.3.25 | MRA_1614 or MRA_2729 or MetaCyc_GJ8N_1664_MONOMER | -
dTDP-6-deoxy-L-talose:NADP+ 4-oxidoreductase | H(+) + dTDP-4-dehydro-6-deoxy-L-mannose(2-) + NADPH <-> NADP(+) + dTDP-6-deoxy-beta-L-mannose | intracellular | 1.1.1.133, 1.1.1.134 | MRA_3307 or MetaCyc_GJ8N_3415_MONOMER | -
dTDP-4-dehydro-6-deoxy-D-glucose 3,5-epimerase | dTDP-4-dehydro-6-deoxy-L-mannose(2-) <-> dTDP-4-dehydro-6-deoxy-alpha-D-glucose | intracellular | 5.1.3.13 | MRA_3506 or MetaCyc_GJ8N_3616_MONOMER | -
dTDPglucose 4,6-hydro-lyase | H2O + dTDP-4-dehydro-6-deoxy-alpha-D-glucose <-> dTDP-alpha-D-glucose | intracellular | 4.2.1.46 | MRA_3505 or MRA_3824 or MetaCyc_GJ8N_3615_MONOMER or MetaCyc_GJ8N_3618_MONOMER or MetaCyc_GJ8N_3945_MONOMER | -
dTTP:alpha-D-glucose-1-phosphate thymidylyltransferase | H(+) + diphosphate(3-) + dTDP-alpha-D-glucose <-> H(+) + dTTP(3-) + alpha-D-glucose 1-phosphate(2-) | intracellular | 2.7.7.24, 2.7.7.33 | MRA_0343 or MetaCyc_GJ8N_347_MONOMER | -
alpha-D-Glucose 1-phosphate 1,6-phosphomutase | beta-D-glucose 6-phosphate(2-) <-> alpha-D-glucose 1-phosphate(2-) | intracellular | 5.4.2.2, 5.4.2.5 | MRA_3101 | -